Reactions with no subsystem in Komagataella phaffii GS115 (part 58 of 117)
Subsystem of modelPP_COL (edkerk/pcSecYeastSpecies), a genome-scale metabolic model of Komagataella phaffii GS115. It holds 18080 reactions and 849 genes.

reaction | equation | compartment | EC | gene rule | PMID
r_PAS_chr2-1_0269_subunit_degradation | 652 H2O + 652 ATP + PAS_chr2-1_0269_subunit -> 652 H+ + 652 Phosphate + 14 L-Glutamine + 30 L-Glutamate + 652 ADP + 8 L-Methionine + 42 L-Serine + 31 L-Alanine + 38 L-Aspartate + 25 Glycine + 25 L-Asparagine + 14 L-Arginine + 4 L-Tryptophan + 26 L-Phenylalanine + 37 L-Lysine + 20 L-Tyrosine + 42 L-Threonine + L-Cysteine + 43 L-Leucine + 8 L-Histidine + 38 L-Valine + 20 L-Proline + 37 L-Isoleucine | cytoplasm | - | - | -
PAS_chr2-1_0273 folding into c | PAS_chr2-1_0273_peptide -> PAS_chr2-1_0273_folding | cytoplasm | - | - | -
PAS_chr2-1_0273 Misfolding | PAS_chr2-1_0273_folding -> PAS_chr2-1_0273_misfolding | cytoplasm | - | - | -
PAS_chr2-1_0273 Misfolding | PAS_chr2-1_0273_misfolding -> PAS_chr2-1_0273_subunit | cytoplasm | - | - | -
r_PAS_chr2-1_0273_subunit_degradation | 393 H2O + 393 ATP + PAS_chr2-1_0273_subunit -> 393 H+ + 393 Phosphate + 11 L-Glutamine + 19 L-Glutamate + 393 ADP + 7 L-Methionine + 24 L-Serine + 14 L-Alanine + 17 L-Aspartate + 20 Glycine + 18 L-Asparagine + 9 L-Arginine + 2 L-Tryptophan + 17 L-Phenylalanine + 15 L-Lysine + 12 L-Tyrosine + 16 L-Threonine + 5 L-Cysteine + 38 L-Leucine + 9 L-Histidine + 24 L-Valine + 12 L-Proline + 15 L-Isoleucine | cytoplasm | - | - | -
PAS_chr2-1_0279_Post_translation_PSTA_sec_RAC_complex | PAS_chr2-1_0279_peptide -> PAS_chr2-1_0279_translocate_1 | cytoplasm | - | - | -
PAS_chr2-1_0279_Post_translation_PSTA_sec_Ssa1_Ydj1_Snl1_complex | H2O + ATP + PAS_chr2-1_0279_translocate_1 -> H+ + Phosphate + ADP + PAS_chr2-1_0279_translocate_2 | cytoplasm | - | - | -
PAS_chr2-1_0279_Post_translation_PSTA_sec_SEC61SEC63C_complex | PAS_chr2-1_0279_translocate_2 -> PAS_chr2-1_0279_translocate_3 | cytoplasm | - | - | -
PAS_chr2-1_0280_Post_translation_PSTA_sec_RAC_complex | PAS_chr2-1_0280_peptide -> PAS_chr2-1_0280_translocate_1 | cytoplasm | - | - | -
PAS_chr2-1_0280_Post_translation_PSTA_sec_Ssa1_Ydj1_Snl1_complex | H2O + ATP + PAS_chr2-1_0280_translocate_1 -> H+ + Phosphate + ADP + PAS_chr2-1_0280_translocate_2 | cytoplasm | - | - | -
PAS_chr2-1_0280_Post_translation_PSTA_sec_SEC61SEC63C_complex | PAS_chr2-1_0280_translocate_2 -> PAS_chr2-1_0280_translocate_3 | cytoplasm | - | - | -
PAS_chr2-1_0280_OG_EROG_Pmt2p_Pmt5p_Pmt1p_Pmt6p_Pmt4p_complex ER O-glycosylation | Dolichyl phosphate D-mannose + PAS_chr2-1_0280 -> Dolichyl phosphate + PAS_chr2-1_0280_OG_M1 | endoplasmic reticulum | - | - | -
PAS_chr2-1_0280_OG_M1_ERNG_NG_OSTC_complex ER N-glycosylation | 2 (Glc)3(GlcNAc)2(Man)9(PP-Dol)1 + PAS_chr2-1_0280_OG_M1 -> 2 Dolichyl phosphate + PAS_chr2-1_0280_OG_M1_G3M9 | endoplasmic reticulum | - | - | -
PAS_chr2-1_0280_OG_M1_ERNG_FLI_NG_Cwh41p_complex ER Glycan trimming I | 2 H2O + PAS_chr2-1_0280_OG_M1_G3M9 -> 2 D-Glucose + PAS_chr2-1_0280_OG_M1_G2M9 | endoplasmic reticulum | - | - | -
PAS_chr2-1_0280_OG_M1_ERNG_FLII_NG_Rot2p_complex ER Glycan trimming II | 2 H2O + PAS_chr2-1_0280_OG_M1_G2M9 -> 2 D-Glucose + PAS_chr2-1_0280_OG_M1_G1M9 | endoplasmic reticulum | - | - | -
PAS_chr2-1_0280_OG_M1_ERNG_FLIII_NG_Rot2p_complex ER Glycan trimming III | 2 H2O + PAS_chr2-1_0280_OG_M1_G1M9 -> 2 D-Glucose + PAS_chr2-1_0280_OG_M1_M9 | endoplasmic reticulum | - | - | -
PAS_chr2-1_0280_OG_M1_ERNG_FLIV_NG_Mns1p_complex ER demanosylation I | 2 H2O + PAS_chr2-1_0280_OG_M1_M9 -> 2 D-Mannose + PAS_chr2-1_0280_OG_M1_M8 | endoplasmic reticulum | - | - | -
PAS_chr2-1_0280_OG_M1_M8_COPII_TransM_ERGL1B_sec_Sec12p_Sar1p_Sec23p_Sec24p_Bet1p_Bos1p_complex Pre budding complex forming for soluble proteins | H2O + GTP + PAS_chr2-1_0280_OG_M1_M8 -> Phosphate + H+ + GDP + PAS_chr2-1_0280_OG_M1_M8_COP_coated | endoplasmic reticulum | - | - | -
PAS_chr2-1_0280_OG_M1_M8_COPII_TransM_ERGL1B_sec_Sec12p_Sar1p_Shl23p_Lst1p_Bet1p_Bos1p_complex Pre budding complex forming for soluble proteins | H2O + GTP + PAS_chr2-1_0280_OG_M1_M8 -> Phosphate + H+ + GDP + PAS_chr2-1_0280_OG_M1_M8_COP_coated | endoplasmic reticulum | - | - | -
PAS chr2-1 0280 OG M1 M9 ERAD misfold sec Kar2p complex | 37 ATP + 37 H2O + PAS_chr2-1_0280_OG_M1_M9 -> 37 ADP + 37 Phosphate + 37 H+ + PAS_chr2-1_0280_OG_M1_M9_misf | endoplasmic reticulum | - | - | -
PAS chr2-1 0280 OG M1 M9 ERAD2B | PAS_chr2-1_0280_OG_M1_M9_misf -> PAS_chr2-1_0280_OG_M1_M9_misf_G1 | endoplasmic reticulum | - | - | -
PAS_chr2-1_0280_OG_M1_M9_ER demanosylation_s_ERAD3A_sec_Mns1p_complex | 2 H2O + PAS_chr2-1_0280_OG_M1_M9_misf_G1 -> 2 D-Mannose + PAS_chr2-1_0280_OG_M1_M9_misf_G2 | endoplasmic reticulum | - | - | -
PAS_chr2-1_0280_OG_M1_M9_ERNG_FL_NG_Htm1p_Pdi1P complex ER demanosylation | 2 H2O + PAS_chr2-1_0280_OG_M1_M9_misf_G2 -> 2 D-Mannose + PAS_chr2-1_0280_OG_M1_M9_misf_G3 | endoplasmic reticulum | - | - | -
PAS chr2-1 0280 OG M1 M9 GPImisfoldII | PAS_chr2-1_0280_OG_M1_M9_misf_G3 -> PAS_chr2-1_0280_OG_M1_M9_misf_G4 | endoplasmic reticulum | - | - | -
PAS_chr2-1_0280_OG_M1_M9_Survaliancecplx formation of misfoled protein_Yos9p_Hrd3p_Hrd1p_Usa1p_Der1p | PAS_chr2-1_0280_OG_M1_M9_misf_G4 -> PAS_chr2-1_0280_OG_M1_M9_misf_G5 | endoplasmic reticulum | - | - | -
PAS chr2-1 0280 OG M1 M9 cycle accumulation | PAS_chr2-1_0280_OG_M1_M9_misf -> PAS_chr2-1_0280_OG_M1_M9_misf2 | endoplasmic reticulum | - | - | -
PAS chr2-1 0280 OG M1 M9 cycle accumulation sec acc kar2p complex | 370 ATP + 370 H2O + PAS_chr2-1_0280_OG_M1_M9_misf2 -> 370 ADP + 370 Phosphate + 370 H+ + PAS_chr2-1_0280_OG_M1_M9_misfolding_acc | endoplasmic reticulum | - | - | -
PAS_chr2-1_0292 folding into c | PAS_chr2-1_0292_peptide -> PAS_chr2-1_0292_folding | cytoplasm | - | - | -
PAS_chr2-1_0292 Misfolding | PAS_chr2-1_0292_folding -> PAS_chr2-1_0292_misfolding | cytoplasm | - | - | -
PAS_chr2-1_0292 Misfolding | PAS_chr2-1_0292_misfolding -> PAS_chr2-1_0292_subunit | cytoplasm | - | - | -
r_PAS_chr2-1_0292_subunit_degradation | 261 H2O + 261 ATP + PAS_chr2-1_0292_subunit -> 261 H+ + 261 Phosphate + 13 L-Glutamine + 10 L-Glutamate + 261 ADP + 5 L-Methionine + 12 L-Serine + 12 L-Alanine + 9 L-Aspartate + 10 Glycine + 13 L-Asparagine + 3 L-Arginine + 2 L-Tryptophan + 7 L-Phenylalanine + 11 L-Lysine + 7 L-Tyrosine + 21 L-Threonine + 6 L-Cysteine + 14 L-Leucine + 6 L-Histidine + 15 L-Valine + 13 L-Proline + 13 L-Isoleucine | cytoplasm | - | - | -
PAS_chr2-1_0303_Post_translation_PSTA_sec_RAC_complex | PAS_chr2-1_0303_peptide -> PAS_chr2-1_0303_translocate_1 | cytoplasm | - | - | -
PAS_chr2-1_0303_Post_translation_PSTA_sec_Ssa1_Ydj1_Snl1_complex | H2O + ATP + PAS_chr2-1_0303_translocate_1 -> H+ + Phosphate + ADP + PAS_chr2-1_0303_translocate_2 | cytoplasm | - | - | -
PAS_chr2-1_0303_Post_translation_PSTA_sec_SEC61SEC63C_complex | PAS_chr2-1_0303_translocate_2 -> PAS_chr2-1_0303_translocate_3 | cytoplasm | - | - | -
PAS_chr2-1_0307_Post_translation_PSTA_sec_RAC_complex | PAS_chr2-1_0307_peptide -> PAS_chr2-1_0307_translocate_1 | cytoplasm | - | - | -
PAS_chr2-1_0307_Post_translation_PSTA_sec_Ssa1_Ydj1_Snl1_complex | H2O + ATP + PAS_chr2-1_0307_translocate_1 -> H+ + Phosphate + ADP + PAS_chr2-1_0307_translocate_2 | cytoplasm | - | - | -
PAS_chr2-1_0307_Post_translation_PSTA_sec_SEC61SEC63C_complex | PAS_chr2-1_0307_translocate_2 -> PAS_chr2-1_0307_translocate_3 | cytoplasm | - | - | -
PAS_chr2-1_0307_ERNG_NG_OSTC_complex ER N-glycosylation | 5 (Glc)3(GlcNAc)2(Man)9(PP-Dol)1 + PAS_chr2-1_0307 -> 5 Dolichyl phosphate + PAS_chr2-1_0307_G3M9 | endoplasmic reticulum | - | - | -
PAS_chr2-1_0307_ERNG_FLI_NG_Cwh41p_complex ER Glycan trimming I | 5 H2O + PAS_chr2-1_0307_G3M9 -> 5 D-Glucose + PAS_chr2-1_0307_G2M9 | endoplasmic reticulum | - | - | -
PAS_chr2-1_0307_ERNG_FLII_NG_Rot2p_complex ER Glycan trimming II | 5 H2O + PAS_chr2-1_0307_G2M9 -> 5 D-Glucose + PAS_chr2-1_0307_G1M9 | endoplasmic reticulum | - | - | -
PAS_chr2-1_0307_ERNG_FLIII_NG_Rot2p_complex ER Glycan trimming III | 5 H2O + PAS_chr2-1_0307_G1M9 -> 5 D-Glucose + PAS_chr2-1_0307_M9 | endoplasmic reticulum | - | - | -
PAS_chr2-1_0307_ERNG_FLIV_NG_Mns1p_complex ER demanosylation I | 5 H2O + PAS_chr2-1_0307_M9 -> 5 D-Mannose + PAS_chr2-1_0307_M8 | endoplasmic reticulum | - | - | -
PAS_chr2-1_0307_M8_s_COPII_normal_ERGL1A_sec_Sec12p_Sar1p_Sec23p_Sec24p_Erv29p_Bet1p_Bos1p_complex Pre budding complex forming for soluble proteins | H2O + GTP + PAS_chr2-1_0307_M8 -> Phosphate + H+ + GDP + PAS_chr2-1_0307_M8_COP_coated | endoplasmic reticulum | - | - | -
PAS_chr2-1_0307_M8_s_COPII_normal_ERGL1A_sec_Sec12p_Sar1p_Shl23p_Lst1p_Erv29p_Bet1p_Bos1p_complex Pre budding complex forming for soluble proteins | H2O + GTP + PAS_chr2-1_0307_M8 -> Phosphate + H+ + GDP + PAS_chr2-1_0307_M8_COP_coated | endoplasmic reticulum | - | - | -
PAS chr2-1 0307 M9 ERAD misfold sec Kar2p complex | 20 ATP + 20 H2O + PAS_chr2-1_0307_M9 -> 20 ADP + 20 Phosphate + 20 H+ + PAS_chr2-1_0307_M9_misf | endoplasmic reticulum | - | - | -
PAS chr2-1 0307 M9 ERAD2B | PAS_chr2-1_0307_M9_misf -> PAS_chr2-1_0307_M9_misf_G1 | endoplasmic reticulum | - | - | -
PAS_chr2-1_0307_M9_ER demanosylation_s_ERAD3A_sec_Mns1p_complex | 5 H2O + PAS_chr2-1_0307_M9_misf_G1 -> 5 D-Mannose + PAS_chr2-1_0307_M9_misf_G2 | endoplasmic reticulum | - | - | -
PAS_chr2-1_0307_M9_ERNG_FL_NG_Htm1p_Pdi1P complex ER demanosylation | 5 H2O + PAS_chr2-1_0307_M9_misf_G2 -> 5 D-Mannose + PAS_chr2-1_0307_M9_misf_G3 | endoplasmic reticulum | - | - | -
PAS chr2-1 0307 M9 GPImisfoldII | PAS_chr2-1_0307_M9_misf_G3 -> PAS_chr2-1_0307_M9_misf_G4 | endoplasmic reticulum | - | - | -
PAS_chr2-1_0307_M9_Survaliancecplx formation of misfoled protein_Yos9p_Hrd3p_Hrd1p_Usa1p_Der1p | PAS_chr2-1_0307_M9_misf_G4 -> PAS_chr2-1_0307_M9_misf_G5 | endoplasmic reticulum | - | - | -
PAS chr2-1 0307 M9 cycle accumulation | PAS_chr2-1_0307_M9_misf -> PAS_chr2-1_0307_M9_misf2 | endoplasmic reticulum | - | - | -
PAS chr2-1 0307 M9 cycle accumulation sec acc kar2p complex | 200 ATP + 200 H2O + PAS_chr2-1_0307_M9_misf2 -> 200 ADP + 200 Phosphate + 200 H+ + PAS_chr2-1_0307_M9_misfolding_acc | endoplasmic reticulum | - | - | -
PAS_chr2-1_0308 folding into c | PAS_chr2-1_0308_peptide -> PAS_chr2-1_0308_folding | cytoplasm | - | - | -
PAS_chr2-1_0308 Misfolding | PAS_chr2-1_0308_folding -> PAS_chr2-1_0308_misfolding | cytoplasm | - | - | -
PAS_chr2-1_0308 Misfolding | PAS_chr2-1_0308_misfolding -> PAS_chr2-1_0308_subunit | cytoplasm | - | - | -
r_PAS_chr2-1_0308_subunit_degradation | 655 H2O + 655 ATP + PAS_chr2-1_0308_subunit -> 655 H+ + 655 Phosphate + 15 L-Glutamine + 41 L-Glutamate + 655 ADP + 8 L-Methionine + 27 L-Serine + 27 L-Alanine + 33 L-Aspartate + 33 Glycine + 23 L-Asparagine + 24 L-Arginine + 5 L-Tryptophan + 26 L-Phenylalanine + 44 L-Lysine + 24 L-Tyrosine + 21 L-Threonine + 3 L-Cysteine + 44 L-Leucine + 12 L-Histidine + 35 L-Valine + 26 L-Proline + 34 L-Isoleucine | cytoplasm | - | - | -
PAS_chr2-1_0311 folding into c | PAS_chr2-1_0311_peptide -> PAS_chr2-1_0311_folding | cytoplasm | - | - | -
PAS_chr2-1_0311 Misfolding | PAS_chr2-1_0311_folding -> PAS_chr2-1_0311_misfolding | cytoplasm | - | - | -
PAS_chr2-1_0311 Misfolding | PAS_chr2-1_0311_misfolding -> PAS_chr2-1_0311_subunit | cytoplasm | - | - | -
r_PAS_chr2-1_0311_subunit_degradation | 1352 H2O + 1352 ATP + PAS_chr2-1_0311_subunit -> 1352 H+ + 1352 Phosphate + 33 L-Glutamine + 71 L-Glutamate + 1352 ADP + 9 L-Methionine + 93 L-Serine + 59 L-Alanine + 69 L-Aspartate + 59 Glycine + 58 L-Asparagine + 49 L-Arginine + 6 L-Tryptophan + 63 L-Phenylalanine + 77 L-Lysine + 41 L-Tyrosine + 40 L-Threonine + 10 L-Cysteine + 106 L-Leucine + 21 L-Histidine + 61 L-Valine + 44 L-Proline + 72 L-Isoleucine | cytoplasm | - | - | -
PAS_chr2-1_0313 folding into c | PAS_chr2-1_0313_peptide -> PAS_chr2-1_0313_folding | cytoplasm | - | - | -
PAS_chr2-1_0313 Misfolding | PAS_chr2-1_0313_folding -> PAS_chr2-1_0313_misfolding | cytoplasm | - | - | -
PAS_chr2-1_0313 Misfolding | PAS_chr2-1_0313_misfolding -> PAS_chr2-1_0313_subunit | cytoplasm | - | - | -
r_PAS_chr2-1_0313_subunit_degradation | 468 H2O + 468 ATP + PAS_chr2-1_0313_subunit -> 468 H+ + 468 Phosphate + 6 L-Glutamine + 20 L-Glutamate + 468 ADP + 5 L-Methionine + 21 L-Serine + 30 L-Alanine + 23 L-Aspartate + 28 Glycine + 14 L-Asparagine + 7 L-Arginine + 3 L-Tryptophan + 11 L-Phenylalanine + 29 L-Lysine + 8 L-Tyrosine + 28 L-Threonine + 8 L-Cysteine + 30 L-Leucine + 9 L-Histidine + 40 L-Valine + 16 L-Proline + 25 L-Isoleucine | cytoplasm | - | - | -
PAS_chr2-1_0343 folding into c | PAS_chr2-1_0343_peptide -> PAS_chr2-1_0343_folding | cytoplasm | - | - | -
PAS_chr2-1_0343 Misfolding | PAS_chr2-1_0343_folding -> PAS_chr2-1_0343_misfolding | cytoplasm | - | - | -
PAS_chr2-1_0343 Misfolding | PAS_chr2-1_0343_misfolding -> PAS_chr2-1_0343_subunit | cytoplasm | - | - | -
r_PAS_chr2-1_0343_subunit_degradation | 646 H2O + 646 ATP + PAS_chr2-1_0343_subunit -> 646 H+ + 646 Phosphate + 10 L-Glutamine + 27 L-Glutamate + 646 ADP + 8 L-Methionine + 37 L-Serine + 31 L-Alanine + 38 L-Aspartate + 37 Glycine + 30 L-Asparagine + 15 L-Arginine + 5 L-Tryptophan + 26 L-Phenylalanine + 33 L-Lysine + 23 L-Tyrosine + 29 L-Threonine + 9 L-Cysteine + 43 L-Leucine + 17 L-Histidine + 32 L-Valine + 21 L-Proline + 27 L-Isoleucine | cytoplasm | - | - | -
PAS_chr2-1_0346 folding into c | PAS_chr2-1_0346_peptide -> PAS_chr2-1_0346_folding | cytoplasm | - | - | -
PAS_chr2-1_0346 Misfolding | PAS_chr2-1_0346_folding -> PAS_chr2-1_0346_misfolding | cytoplasm | - | - | -
PAS_chr2-1_0346 Misfolding | PAS_chr2-1_0346_misfolding -> PAS_chr2-1_0346_subunit | cytoplasm | - | - | -
r_PAS_chr2-1_0346_subunit_degradation | 967 H2O + 967 ATP + PAS_chr2-1_0346_subunit -> 967 H+ + 967 Phosphate + 22 L-Glutamine + 52 L-Glutamate + 967 ADP + 8 L-Methionine + 55 L-Serine + 43 L-Alanine + 41 L-Aspartate + 44 Glycine + 46 L-Asparagine + 27 L-Arginine + 14 L-Tryptophan + 32 L-Phenylalanine + 56 L-Lysine + 34 L-Tyrosine + 40 L-Threonine + 13 L-Cysteine + 76 L-Leucine + 16 L-Histidine + 49 L-Valine + 35 L-Proline + 42 L-Isoleucine | cytoplasm | - | - | -
PAS_chr2-1_0358 folding into c | PAS_chr2-1_0358_peptide -> PAS_chr2-1_0358_folding | cytoplasm | - | - | -
PAS_chr2-1_0358 Misfolding | PAS_chr2-1_0358_folding -> PAS_chr2-1_0358_misfolding | cytoplasm | - | - | -
PAS_chr2-1_0358 Misfolding | PAS_chr2-1_0358_misfolding -> PAS_chr2-1_0358_subunit | cytoplasm | - | - | -
r_PAS_chr2-1_0358_subunit_degradation | 507 H2O + 507 ATP + PAS_chr2-1_0358_subunit -> 507 H+ + 507 Phosphate + 14 L-Glutamine + 20 L-Glutamate + 507 ADP + 13 L-Methionine + 29 L-Serine + 26 L-Alanine + 25 L-Aspartate + 23 Glycine + 19 L-Asparagine + 17 L-Arginine + 2 L-Tryptophan + 12 L-Phenylalanine + 19 L-Lysine + 11 L-Tyrosine + 28 L-Threonine + 8 L-Cysteine + 44 L-Leucine + 9 L-Histidine + 27 L-Valine + 18 L-Proline + 27 L-Isoleucine | cytoplasm | - | - | -
PAS_chr2-1_0360 folding into c | PAS_chr2-1_0360_peptide -> PAS_chr2-1_0360_folding | cytoplasm | - | - | -
PAS_chr2-1_0360 Misfolding | PAS_chr2-1_0360_folding -> PAS_chr2-1_0360_misfolding | cytoplasm | - | - | -
PAS_chr2-1_0360 Misfolding | PAS_chr2-1_0360_misfolding -> PAS_chr2-1_0360_subunit | cytoplasm | - | - | -
r_PAS_chr2-1_0360_subunit_degradation | 474 H2O + 474 ATP + PAS_chr2-1_0360_subunit -> 474 H+ + 474 Phosphate + 13 L-Glutamine + 23 L-Glutamate + 474 ADP + 3 L-Methionine + 35 L-Serine + 20 L-Alanine + 19 L-Aspartate + 29 Glycine + 14 L-Asparagine + 18 L-Arginine + 2 L-Tryptophan + 16 L-Phenylalanine + 21 L-Lysine + 12 L-Tyrosine + 17 L-Threonine + 4 L-Cysteine + 45 L-Leucine + 9 L-Histidine + 31 L-Valine + 14 L-Proline + 21 L-Isoleucine | cytoplasm | - | - | -
PAS_chr2-1_0368 folding into c | PAS_chr2-1_0368_peptide -> PAS_chr2-1_0368_folding | cytoplasm | - | - | -
PAS_chr2-1_0368 Misfolding | PAS_chr2-1_0368_folding -> PAS_chr2-1_0368_misfolding | cytoplasm | - | - | -
PAS_chr2-1_0368 Misfolding | PAS_chr2-1_0368_misfolding -> PAS_chr2-1_0368_subunit | cytoplasm | - | - | -
r_PAS_chr2-1_0368_subunit_degradation | 1017 H2O + 1017 ATP + PAS_chr2-1_0368_subunit -> 1017 H+ + 1017 Phosphate + 23 L-Glutamine + 64 L-Glutamate + 1017 ADP + 16 L-Methionine + 46 L-Serine + 58 L-Alanine + 57 L-Aspartate + 61 Glycine + 24 L-Asparagine + 35 L-Arginine + 6 L-Tryptophan + 32 L-Phenylalanine + 65 L-Lysine + 17 L-Tyrosine + 48 L-Threonine + 10 L-Cysteine + 60 L-Leucine + 18 L-Histidine + 49 L-Valine + 38 L-Proline + 57 L-Isoleucine | cytoplasm | - | - | -
PAS_chr2-1_0391 folding into c | PAS_chr2-1_0391_peptide -> PAS_chr2-1_0391_folding | cytoplasm | - | - | -
PAS_chr2-1_0391 Misfolding | PAS_chr2-1_0391_folding -> PAS_chr2-1_0391_misfolding | cytoplasm | - | - | -
PAS_chr2-1_0391 Misfolding | PAS_chr2-1_0391_misfolding -> PAS_chr2-1_0391_subunit | cytoplasm | - | - | -
r_PAS_chr2-1_0391_subunit_degradation | 911 H2O + 911 ATP + PAS_chr2-1_0391_subunit -> 911 H+ + 911 Phosphate + 23 L-Glutamine + 48 L-Glutamate + 911 ADP + 17 L-Methionine + 37 L-Serine + 40 L-Alanine + 39 L-Aspartate + 48 Glycine + 29 L-Asparagine + 29 L-Arginine + 17 L-Tryptophan + 34 L-Phenylalanine + 42 L-Lysine + 43 L-Tyrosine + 36 L-Threonine + 20 L-Cysteine + 63 L-Leucine + 17 L-Histidine + 44 L-Valine + 36 L-Proline + 40 L-Isoleucine | cytoplasm | - | - | -
PAS_chr2-1_0402 folding into c | PAS_chr2-1_0402_peptide -> PAS_chr2-1_0402_folding | cytoplasm | - | - | -
PAS_chr2-1_0402 Misfolding | PAS_chr2-1_0402_folding -> PAS_chr2-1_0402_misfolding | cytoplasm | - | - | -
PAS_chr2-1_0402 Misfolding | PAS_chr2-1_0402_misfolding -> PAS_chr2-1_0402_subunit | cytoplasm | - | - | -
r_PAS_chr2-1_0402_subunit_degradation | 1285 H2O + 1285 ATP + PAS_chr2-1_0402_subunit -> 1285 H+ + 1285 Phosphate + 30 L-Glutamine + 68 L-Glutamate + 1285 ADP + 11 L-Methionine + 85 L-Serine + 72 L-Alanine + 59 L-Aspartate + 81 Glycine + 37 L-Asparagine + 53 L-Arginine + 11 L-Tryptophan + 39 L-Phenylalanine + 56 L-Lysine + 32 L-Tyrosine + 63 L-Threonine + 15 L-Cysteine + 80 L-Leucine + 19 L-Histidine + 73 L-Valine + 35 L-Proline + 71 L-Isoleucine | cytoplasm | - | - | -
PAS_chr2-1_0409_Post_translation_PSTA_sec_RAC_complex | PAS_chr2-1_0409_peptide -> PAS_chr2-1_0409_translocate_1 | cytoplasm | - | - | -
PAS_chr2-1_0409_Post_translation_PSTA_sec_Ssa1_Ydj1_Snl1_complex | H2O + ATP + PAS_chr2-1_0409_translocate_1 -> H+ + Phosphate + ADP + PAS_chr2-1_0409_translocate_2 | cytoplasm | - | - | -
PAS_chr2-1_0409_Post_translation_PSTA_sec_SEC61SEC63C_complex | PAS_chr2-1_0409_translocate_2 -> PAS_chr2-1_0409_translocate_3 | cytoplasm | - | - | -
PAS_chr2-1_0415 folding into c | PAS_chr2-1_0415_peptide -> PAS_chr2-1_0415_folding | cytoplasm | - | - | -
PAS_chr2-1_0415 Misfolding | PAS_chr2-1_0415_folding -> PAS_chr2-1_0415_misfolding | cytoplasm | - | - | -
PAS_chr2-1_0415 Misfolding | PAS_chr2-1_0415_misfolding -> PAS_chr2-1_0415_subunit | cytoplasm | - | - | -
r_PAS_chr2-1_0415_subunit_degradation | 742 H2O + 742 ATP + PAS_chr2-1_0415_subunit -> 742 H+ + 742 Phosphate + 24 L-Glutamine + 35 L-Glutamate + 742 ADP + 8 L-Methionine + 47 L-Serine + 44 L-Alanine + 39 L-Aspartate + 32 Glycine + 28 L-Asparagine + 26 L-Arginine + 7 L-Tryptophan + 24 L-Phenylalanine + 37 L-Lysine + 19 L-Tyrosine + 25 L-Threonine + 10 L-Cysteine + 50 L-Leucine + 11 L-Histidine + 41 L-Valine + 31 L-Proline + 34 L-Isoleucine | cytoplasm | - | - | -
PAS_chr2-1_0419_Post_translation_PSTA_sec_RAC_complex | PAS_chr2-1_0419_peptide -> PAS_chr2-1_0419_translocate_1 | cytoplasm | - | - | -
PAS_chr2-1_0419_Post_translation_PSTA_sec_Ssa1_Ydj1_Snl1_complex | H2O + ATP + PAS_chr2-1_0419_translocate_1 -> H+ + Phosphate + ADP + PAS_chr2-1_0419_translocate_2 | cytoplasm | - | - | -
PAS_chr2-1_0419_Post_translation_PSTA_sec_SEC61SEC63C_complex | PAS_chr2-1_0419_translocate_2 -> PAS_chr2-1_0419_translocate_3 | cytoplasm | - | - | -
PAS_chr2-1_0419_OG_EROG_Pmt2p_Pmt5p_Pmt1p_Pmt6p_Pmt4p_complex ER O-glycosylation | Dolichyl phosphate D-mannose + PAS_chr2-1_0419 -> Dolichyl phosphate + PAS_chr2-1_0419_OG_M1 | endoplasmic reticulum | - | - | -
PAS_chr2-1_0419_OG_M1_ERNG_NG_OSTC_complex ER N-glycosylation | 2 (Glc)3(GlcNAc)2(Man)9(PP-Dol)1 + PAS_chr2-1_0419_OG_M1 -> 2 Dolichyl phosphate + PAS_chr2-1_0419_OG_M1_G3M9 | endoplasmic reticulum | - | - | -
PAS_chr2-1_0419_OG_M1_ERNG_FLI_NG_Cwh41p_complex ER Glycan trimming I | 2 H2O + PAS_chr2-1_0419_OG_M1_G3M9 -> 2 D-Glucose + PAS_chr2-1_0419_OG_M1_G2M9 | endoplasmic reticulum | - | - | -
PAS_chr2-1_0419_OG_M1_ERNG_FLII_NG_Rot2p_complex ER Glycan trimming II | 2 H2O + PAS_chr2-1_0419_OG_M1_G2M9 -> 2 D-Glucose + PAS_chr2-1_0419_OG_M1_G1M9 | endoplasmic reticulum | - | - | -
PAS_chr2-1_0419_OG_M1_ERNG_FLIII_NG_Rot2p_complex ER Glycan trimming III | 2 H2O + PAS_chr2-1_0419_OG_M1_G1M9 -> 2 D-Glucose + PAS_chr2-1_0419_OG_M1_M9 | endoplasmic reticulum | - | - | -
PAS_chr2-1_0419_OG_M1_ERNG_FLIV_NG_Mns1p_complex ER demanosylation I | 2 H2O + PAS_chr2-1_0419_OG_M1_M9 -> 2 D-Mannose + PAS_chr2-1_0419_OG_M1_M8 | endoplasmic reticulum | - | - | -
PAS_chr2-1_0419_OG_M1_M8_COPII_TransM_ERGL1B_sec_Sec12p_Sar1p_Sec23p_Sec24p_Bet1p_Bos1p_complex Pre budding complex forming for soluble proteins | H2O + GTP + PAS_chr2-1_0419_OG_M1_M8 -> Phosphate + H+ + GDP + PAS_chr2-1_0419_OG_M1_M8_COP_coated | endoplasmic reticulum | - | - | -
PAS_chr2-1_0419_OG_M1_M8_COPII_TransM_ERGL1B_sec_Sec12p_Sar1p_Shl23p_Lst1p_Bet1p_Bos1p_complex Pre budding complex forming for soluble proteins | H2O + GTP + PAS_chr2-1_0419_OG_M1_M8 -> Phosphate + H+ + GDP + PAS_chr2-1_0419_OG_M1_M8_COP_coated | endoplasmic reticulum | - | - | -
PAS chr2-1 0419 OG M1 M9 ERAD misfold sec Kar2p complex | 9 ATP + 9 H2O + PAS_chr2-1_0419_OG_M1_M9 -> 9 ADP + 9 Phosphate + 9 H+ + PAS_chr2-1_0419_OG_M1_M9_misf | endoplasmic reticulum | - | - | -
PAS chr2-1 0419 OG M1 M9 ERAD2B | PAS_chr2-1_0419_OG_M1_M9_misf -> PAS_chr2-1_0419_OG_M1_M9_misf_G1 | endoplasmic reticulum | - | - | -
PAS_chr2-1_0419_OG_M1_M9_ER demanosylation_s_ERAD3A_sec_Mns1p_complex | 2 H2O + PAS_chr2-1_0419_OG_M1_M9_misf_G1 -> 2 D-Mannose + PAS_chr2-1_0419_OG_M1_M9_misf_G2 | endoplasmic reticulum | - | - | -
PAS_chr2-1_0419_OG_M1_M9_ERNG_FL_NG_Htm1p_Pdi1P complex ER demanosylation | 2 H2O + PAS_chr2-1_0419_OG_M1_M9_misf_G2 -> 2 D-Mannose + PAS_chr2-1_0419_OG_M1_M9_misf_G3 | endoplasmic reticulum | - | - | -
PAS chr2-1 0419 OG M1 M9 GPImisfoldII | PAS_chr2-1_0419_OG_M1_M9_misf_G3 -> PAS_chr2-1_0419_OG_M1_M9_misf_G4 | endoplasmic reticulum | - | - | -
PAS_chr2-1_0419_OG_M1_M9_Survaliancecplx formation of misfoled protein_Yos9p_Hrd3p_Hrd1p_Usa1p_Der1p | PAS_chr2-1_0419_OG_M1_M9_misf_G4 -> PAS_chr2-1_0419_OG_M1_M9_misf_G5 | endoplasmic reticulum | - | - | -
PAS chr2-1 0419 OG M1 M9 cycle accumulation | PAS_chr2-1_0419_OG_M1_M9_misf -> PAS_chr2-1_0419_OG_M1_M9_misf2 | endoplasmic reticulum | - | - | -
PAS chr2-1 0419 OG M1 M9 cycle accumulation sec acc kar2p complex | 90 ATP + 90 H2O + PAS_chr2-1_0419_OG_M1_M9_misf2 -> 90 ADP + 90 Phosphate + 90 H+ + PAS_chr2-1_0419_OG_M1_M9_misfolding_acc | endoplasmic reticulum | - | - | -
PAS_chr2-1_0422 folding into c | PAS_chr2-1_0422_peptide -> PAS_chr2-1_0422_folding | cytoplasm | - | - | -
PAS_chr2-1_0422 Misfolding | PAS_chr2-1_0422_folding -> PAS_chr2-1_0422_misfolding | cytoplasm | - | - | -
PAS_chr2-1_0422 Misfolding | PAS_chr2-1_0422_misfolding -> PAS_chr2-1_0422_subunit | cytoplasm | - | - | -
r_PAS_chr2-1_0422_subunit_degradation | 227 H2O + 227 ATP + PAS_chr2-1_0422_subunit -> 227 H+ + 227 Phosphate + 6 L-Glutamine + 19 L-Glutamate + 227 ADP + 3 L-Methionine + 9 L-Serine + 6 L-Alanine + 16 L-Aspartate + 10 Glycine + 5 L-Asparagine + 11 L-Arginine + 2 L-Tryptophan + 9 L-Phenylalanine + 15 L-Lysine + 11 L-Tyrosine + 5 L-Threonine + L-Cysteine + 17 L-Leucine + 6 L-Histidine + 10 L-Valine + 6 L-Proline + 9 L-Isoleucine | cytoplasm | - | - | -
PAS_chr2-1_0423_Post_translation_PSTA_sec_RAC_complex | PAS_chr2-1_0423_peptide -> PAS_chr2-1_0423_translocate_1 | cytoplasm | - | - | -
PAS_chr2-1_0423_Post_translation_PSTA_sec_Ssa1_Ydj1_Snl1_complex | H2O + ATP + PAS_chr2-1_0423_translocate_1 -> H+ + Phosphate + ADP + PAS_chr2-1_0423_translocate_2 | cytoplasm | - | - | -
PAS_chr2-1_0423_Post_translation_PSTA_sec_SEC61SEC63C_complex | PAS_chr2-1_0423_translocate_2 -> PAS_chr2-1_0423_translocate_3 | cytoplasm | - | - | -
PAS_chr2-1_0424 folding into c | PAS_chr2-1_0424_peptide -> PAS_chr2-1_0424_folding | cytoplasm | - | - | -
PAS_chr2-1_0424 Misfolding | PAS_chr2-1_0424_folding -> PAS_chr2-1_0424_misfolding | cytoplasm | - | - | -
PAS_chr2-1_0424 Misfolding | PAS_chr2-1_0424_misfolding -> PAS_chr2-1_0424_subunit | cytoplasm | - | - | -
r_PAS_chr2-1_0424_subunit_degradation | 1281 H2O + 1281 ATP + PAS_chr2-1_0424_subunit -> 1281 H+ + 1281 Phosphate + 38 L-Glutamine + 67 L-Glutamate + 1281 ADP + 18 L-Methionine + 76 L-Serine + 40 L-Alanine + 55 L-Aspartate + 56 Glycine + 75 L-Asparagine + 42 L-Arginine + 11 L-Tryptophan + 50 L-Phenylalanine + 78 L-Lysine + 43 L-Tyrosine + 55 L-Threonine + 13 L-Cysteine + 90 L-Leucine + 26 L-Histidine + 55 L-Valine + 27 L-Proline + 72 L-Isoleucine | cytoplasm | - | - | -
PAS_chr2-1_0437 folding into c | PAS_chr2-1_0437_peptide -> PAS_chr2-1_0437_folding | cytoplasm | - | - | -
PAS_chr2-1_0437 Misfolding | PAS_chr2-1_0437_folding -> PAS_chr2-1_0437_misfolding | cytoplasm | - | - | -
PAS_chr2-1_0437 Misfolding | PAS_chr2-1_0437_misfolding -> PAS_chr2-1_0437_subunit | cytoplasm | - | - | -
r_PAS_chr2-1_0437_subunit_degradation | 432 H2O + 432 ATP + PAS_chr2-1_0437_subunit -> 432 H+ + 432 Phosphate + 5 L-Glutamine + 17 L-Glutamate + 432 ADP + 6 L-Methionine + 26 L-Serine + 31 L-Alanine + 20 L-Aspartate + 29 Glycine + 15 L-Asparagine + 10 L-Arginine + 3 L-Tryptophan + 11 L-Phenylalanine + 25 L-Lysine + 11 L-Tyrosine + 26 L-Threonine + 2 L-Cysteine + 20 L-Leucine + 5 L-Histidine + 37 L-Valine + 12 L-Proline + 23 L-Isoleucine | cytoplasm | - | - | -
PAS_chr2-1_0453 folding into c | PAS_chr2-1_0453_peptide -> PAS_chr2-1_0453_folding | cytoplasm | - | - | -
PAS_chr2-1_0453 Misfolding | PAS_chr2-1_0453_folding -> PAS_chr2-1_0453_misfolding | cytoplasm | - | - | -
PAS_chr2-1_0453 Misfolding | PAS_chr2-1_0453_misfolding -> PAS_chr2-1_0453_subunit | cytoplasm | - | - | -
r_PAS_chr2-1_0453_subunit_degradation | 643 H2O + 643 ATP + PAS_chr2-1_0453_subunit -> 643 H+ + 643 Phosphate + 17 L-Glutamine + 28 L-Glutamate + 643 ADP + 12 L-Methionine + 41 L-Serine + 45 L-Alanine + 29 L-Aspartate + 40 Glycine + 24 L-Asparagine + 10 L-Arginine + 8 L-Tryptophan + 20 L-Phenylalanine + 36 L-Lysine + 16 L-Tyrosine + 27 L-Threonine + 6 L-Cysteine + 33 L-Leucine + 5 L-Histidine + 35 L-Valine + 23 L-Proline + 41 L-Isoleucine | cytoplasm | - | - | -
PAS_chr2-1_0454 signal peptide recognition | PAS_chr2-1_0454_peptide -> PAS_chr2-1_0454_translocate_1 | cytoplasm | - | - | -
PAS_chr2-1_0454 signal peptide recognition | PAS_chr2-1_0454_translocate_1 -> PAS_chr2-1_0454_translocate_2 | cytoplasm | - | - | -
Biding of PAS_chr2-1_0454-SRPC-SRC to the translocator SEC61C SRCPC and SRC dissociation | 2 H2O + 2 GTP + PAS_chr2-1_0454_translocate_2 -> H+ + 2 Phosphate + 2 GDP + PAS_chr2-1_0454_translocate_3 | cytoplasm | - | - | -
Biding of PAS_chr2-1_0454-SRPC-SRC to the translocator SEC61C alternative SRCPC and SRC dissociation | 2 H2O + 2 GTP + PAS_chr2-1_0454_translocate_2 -> H+ + 2 Phosphate + 2 GDP + PAS_chr2-1_0454_translocate_3 | cytoplasm | - | - | -
PAS_chr2-1_0466_Post_translation_PSTA_sec_RAC_complex | PAS_chr2-1_0466_peptide -> PAS_chr2-1_0466_translocate_1 | cytoplasm | - | - | -
PAS_chr2-1_0466_Post_translation_PSTA_sec_Ssa1_Ydj1_Snl1_complex | H2O + ATP + PAS_chr2-1_0466_translocate_1 -> H+ + Phosphate + ADP + PAS_chr2-1_0466_translocate_2 | cytoplasm | - | - | -
PAS_chr2-1_0466_Post_translation_PSTA_sec_SEC61SEC63C_complex | PAS_chr2-1_0466_translocate_2 -> PAS_chr2-1_0466_translocate_3 | cytoplasm | - | - | -
PAS_chr2-1_0466_ERNG_NG_OSTC_complex ER N-glycosylation | (Glc)3(GlcNAc)2(Man)9(PP-Dol)1 + PAS_chr2-1_0466 -> Dolichyl phosphate + PAS_chr2-1_0466_G3M9 | endoplasmic reticulum | - | - | -
PAS_chr2-1_0466_ERNG_FLI_NG_Cwh41p_complex ER Glycan trimming I | H2O + PAS_chr2-1_0466_G3M9 -> D-Glucose + PAS_chr2-1_0466_G2M9 | endoplasmic reticulum | - | - | -
PAS_chr2-1_0466_ERNG_FLII_NG_Rot2p_complex ER Glycan trimming II | H2O + PAS_chr2-1_0466_G2M9 -> D-Glucose + PAS_chr2-1_0466_G1M9 | endoplasmic reticulum | - | - | -
PAS_chr2-1_0466_ERNG_FLIII_NG_Rot2p_complex ER Glycan trimming III | H2O + PAS_chr2-1_0466_G1M9 -> D-Glucose + PAS_chr2-1_0466_M9 | endoplasmic reticulum | - | - | -
PAS_chr2-1_0466_ERNG_FLIV_NG_Mns1p_complex ER demanosylation I | H2O + PAS_chr2-1_0466_M9 -> D-Mannose + PAS_chr2-1_0466_M8 | endoplasmic reticulum | - | - | -
PAS_chr2-1_0466_M8_COPII_TransM_ERGL1B_sec_Sec12p_Sar1p_Sec23p_Sec24p_Bet1p_Bos1p_complex Pre budding complex forming for soluble proteins | H2O + GTP + PAS_chr2-1_0466_M8 -> Phosphate + H+ + GDP + PAS_chr2-1_0466_M8_COP_coated | endoplasmic reticulum | - | - | -
PAS_chr2-1_0466_M8_COPII_TransM_ERGL1B_sec_Sec12p_Sar1p_Shl23p_Lst1p_Bet1p_Bos1p_complex Pre budding complex forming for soluble proteins | H2O + GTP + PAS_chr2-1_0466_M8 -> Phosphate + H+ + GDP + PAS_chr2-1_0466_M8_COP_coated | endoplasmic reticulum | - | - | -
PAS chr2-1 0466 M9 ERAD misfold sec Kar2p complex | 17 ATP + 17 H2O + PAS_chr2-1_0466_M9 -> 17 ADP + 17 Phosphate + 17 H+ + PAS_chr2-1_0466_M9_misf | endoplasmic reticulum | - | - | -
PAS chr2-1 0466 M9 ERAD2B | PAS_chr2-1_0466_M9_misf -> PAS_chr2-1_0466_M9_misf_G1 | endoplasmic reticulum | - | - | -
PAS_chr2-1_0466_M9_ER demanosylation_s_ERAD3A_sec_Mns1p_complex | H2O + PAS_chr2-1_0466_M9_misf_G1 -> D-Mannose + PAS_chr2-1_0466_M9_misf_G2 | endoplasmic reticulum | - | - | -
PAS_chr2-1_0466_M9_ERNG_FL_NG_Htm1p_Pdi1P complex ER demanosylation | H2O + PAS_chr2-1_0466_M9_misf_G2 -> D-Mannose + PAS_chr2-1_0466_M9_misf_G3 | endoplasmic reticulum | - | - | -
PAS chr2-1 0466 M9 GPImisfoldII | PAS_chr2-1_0466_M9_misf_G3 -> PAS_chr2-1_0466_M9_misf_G4 | endoplasmic reticulum | - | - | -
PAS_chr2-1_0466_M9_Survaliancecplx formation of misfoled protein_Yos9p_Hrd3p_Hrd1p_Usa1p_Der1p | PAS_chr2-1_0466_M9_misf_G4 -> PAS_chr2-1_0466_M9_misf_G5 | endoplasmic reticulum | - | - | -
PAS chr2-1 0466 M9 cycle accumulation | PAS_chr2-1_0466_M9_misf -> PAS_chr2-1_0466_M9_misf2 | endoplasmic reticulum | - | - | -
PAS chr2-1 0466 M9 cycle accumulation sec acc kar2p complex | 170 ATP + 170 H2O + PAS_chr2-1_0466_M9_misf2 -> 170 ADP + 170 Phosphate + 170 H+ + PAS_chr2-1_0466_M9_misfolding_acc | endoplasmic reticulum | - | - | -
PAS_chr2-1_0472 folding into c | PAS_chr2-1_0472_peptide -> PAS_chr2-1_0472_folding | cytoplasm | - | - | -
PAS_chr2-1_0472 Misfolding | PAS_chr2-1_0472_folding -> PAS_chr2-1_0472_misfolding | cytoplasm | - | - | -
PAS_chr2-1_0472 Misfolding | PAS_chr2-1_0472_misfolding -> PAS_chr2-1_0472_subunit | cytoplasm | - | - | -
r_PAS_chr2-1_0472_subunit_degradation | 455 H2O + 455 ATP + PAS_chr2-1_0472_subunit -> 455 H+ + 455 Phosphate + 11 L-Glutamine + 19 L-Glutamate + 455 ADP + 3 L-Methionine + 21 L-Serine + 35 L-Alanine + 18 L-Aspartate + 41 Glycine + 12 L-Asparagine + 7 L-Arginine + 6 L-Tryptophan + 8 L-Phenylalanine + 25 L-Lysine + 12 L-Tyrosine + 17 L-Threonine + 6 L-Cysteine + 29 L-Leucine + 7 L-Histidine + 37 L-Valine + 14 L-Proline + 23 L-Isoleucine | cytoplasm | - | - | -
PAS_chr2-1_0473 folding into c | PAS_chr2-1_0473_peptide -> PAS_chr2-1_0473_folding | cytoplasm | - | - | -
PAS_chr2-1_0473 Misfolding | PAS_chr2-1_0473_folding -> PAS_chr2-1_0473_misfolding | cytoplasm | - | - | -
PAS_chr2-1_0473 Misfolding | PAS_chr2-1_0473_misfolding -> PAS_chr2-1_0473_subunit | cytoplasm | - | - | -
r_PAS_chr2-1_0473_subunit_degradation | 604 H2O + 604 ATP + PAS_chr2-1_0473_subunit -> 604 H+ + 604 Phosphate + 28 L-Glutamine + 32 L-Glutamate + 604 ADP + 6 L-Methionine + 42 L-Serine + 14 L-Alanine + 27 L-Aspartate + 29 Glycine + 22 L-Asparagine + 17 L-Arginine + 2 L-Tryptophan + 12 L-Phenylalanine + 29 L-Lysine + 21 L-Tyrosine + 29 L-Threonine + 4 L-Cysteine + 58 L-Leucine + 9 L-Histidine + 30 L-Valine + 23 L-Proline + 32 L-Isoleucine | cytoplasm | - | - | -
PAS_chr2-1_0478 folding into c | PAS_chr2-1_0478_peptide -> PAS_chr2-1_0478_folding | cytoplasm | - | - | -
PAS_chr2-1_0478 Misfolding | PAS_chr2-1_0478_folding -> PAS_chr2-1_0478_misfolding | cytoplasm | - | - | -
PAS_chr2-1_0478 Misfolding | PAS_chr2-1_0478_misfolding -> PAS_chr2-1_0478_subunit | cytoplasm | - | - | -
r_PAS_chr2-1_0478_subunit_degradation | 201 H2O + 201 ATP + PAS_chr2-1_0478_subunit -> 201 H+ + 201 Phosphate + 8 L-Glutamine + 10 L-Glutamate + 201 ADP + 2 L-Methionine + 9 L-Serine + 13 L-Alanine + 11 L-Aspartate + 17 Glycine + 2 L-Asparagine + 10 L-Arginine + 4 L-Phenylalanine + 10 L-Lysine + 4 L-Tyrosine + 11 L-Threonine + 11 L-Leucine + 2 L-Histidine + 14 L-Valine + 5 L-Proline + 13 L-Isoleucine | cytoplasm | - | - | -
PAS_chr2-1_0487 folding into c | PAS_chr2-1_0487_peptide -> PAS_chr2-1_0487_folding | cytoplasm | - | - | -
PAS_chr2-1_0487 Misfolding | PAS_chr2-1_0487_folding -> PAS_chr2-1_0487_misfolding | cytoplasm | - | - | -
PAS_chr2-1_0487 Misfolding | PAS_chr2-1_0487_misfolding -> PAS_chr2-1_0487_subunit | cytoplasm | - | - | -
r_PAS_chr2-1_0487_subunit_degradation | 859 H2O + 859 ATP + PAS_chr2-1_0487_subunit -> 859 H+ + 859 Phosphate + 26 L-Glutamine + 38 L-Glutamate + 859 ADP + 10 L-Methionine + 55 L-Serine + 26 L-Alanine + 51 L-Aspartate + 34 Glycine + 21 L-Asparagine + 26 L-Arginine + 13 L-Tryptophan + 39 L-Phenylalanine + 50 L-Lysine + 34 L-Tyrosine + 38 L-Threonine + 10 L-Cysteine + 64 L-Leucine + 15 L-Histidine + 41 L-Valine + 33 L-Proline + 38 L-Isoleucine | cytoplasm | - | - | -
PAS_chr2-1_0489_Post_translation_PSTA_sec_RAC_complex | PAS_chr2-1_0489_peptide -> PAS_chr2-1_0489_translocate_1 | cytoplasm | - | - | -
PAS_chr2-1_0489_Post_translation_PSTA_sec_Ssa1_Ydj1_Snl1_complex | H2O + ATP + PAS_chr2-1_0489_translocate_1 -> H+ + Phosphate + ADP + PAS_chr2-1_0489_translocate_2 | cytoplasm | - | - | -
PAS_chr2-1_0489_Post_translation_PSTA_sec_SEC61SEC63C_complex | PAS_chr2-1_0489_translocate_2 -> PAS_chr2-1_0489_translocate_3 | cytoplasm | - | - | -
PAS_chr2-1_0489_OG_EROG_Pmt2p_Pmt5p_Pmt1p_Pmt6p_Pmt4p_complex ER O-glycosylation | Dolichyl phosphate D-mannose + PAS_chr2-1_0489 -> Dolichyl phosphate + PAS_chr2-1_0489_OG_M1 | endoplasmic reticulum | - | - | -
PAS_chr2-1_0489_OG_M1_ERNG_NG_OSTC_complex ER N-glycosylation | (Glc)3(GlcNAc)2(Man)9(PP-Dol)1 + PAS_chr2-1_0489_OG_M1 -> Dolichyl phosphate + PAS_chr2-1_0489_OG_M1_G3M9 | endoplasmic reticulum | - | - | -
PAS_chr2-1_0489_OG_M1_ERNG_FLI_NG_Cwh41p_complex ER Glycan trimming I | H2O + PAS_chr2-1_0489_OG_M1_G3M9 -> D-Glucose + PAS_chr2-1_0489_OG_M1_G2M9 | endoplasmic reticulum | - | - | -
PAS_chr2-1_0489_OG_M1_ERNG_FLII_NG_Rot2p_complex ER Glycan trimming II | H2O + PAS_chr2-1_0489_OG_M1_G2M9 -> D-Glucose + PAS_chr2-1_0489_OG_M1_G1M9 | endoplasmic reticulum | - | - | -
PAS_chr2-1_0489_OG_M1_ERNG_FLIII_NG_Rot2p_complex ER Glycan trimming III | H2O + PAS_chr2-1_0489_OG_M1_G1M9 -> D-Glucose + PAS_chr2-1_0489_OG_M1_M9 | endoplasmic reticulum | - | - | -
PAS_chr2-1_0489_OG_M1_ERNG_FLIV_NG_Mns1p_complex ER demanosylation I | H2O + PAS_chr2-1_0489_OG_M1_M9 -> D-Mannose + PAS_chr2-1_0489_OG_M1_M8 | endoplasmic reticulum | - | - | -
PAS_chr2-1_0489_OG_M1_M8_COPII_TransM_ERGL1B_sec_Sec12p_Sar1p_Sec23p_Sec24p_Bet1p_Bos1p_complex Pre budding complex forming for soluble proteins | H2O + GTP + PAS_chr2-1_0489_OG_M1_M8 -> Phosphate + H+ + GDP + PAS_chr2-1_0489_OG_M1_M8_COP_coated | endoplasmic reticulum | - | - | -
PAS_chr2-1_0489_OG_M1_M8_COPII_TransM_ERGL1B_sec_Sec12p_Sar1p_Shl23p_Lst1p_Bet1p_Bos1p_complex Pre budding complex forming for soluble proteins | H2O + GTP + PAS_chr2-1_0489_OG_M1_M8 -> Phosphate + H+ + GDP + PAS_chr2-1_0489_OG_M1_M8_COP_coated | endoplasmic reticulum | - | - | -
PAS chr2-1 0489 OG M1 M9 ERAD misfold sec Kar2p complex | 14 ATP + 14 H2O + PAS_chr2-1_0489_OG_M1_M9 -> 14 ADP + 14 Phosphate + 14 H+ + PAS_chr2-1_0489_OG_M1_M9_misf | endoplasmic reticulum | - | - | -
PAS chr2-1 0489 OG M1 M9 ERAD2B | PAS_chr2-1_0489_OG_M1_M9_misf -> PAS_chr2-1_0489_OG_M1_M9_misf_G1 | endoplasmic reticulum | - | - | -
PAS_chr2-1_0489_OG_M1_M9_ER demanosylation_s_ERAD3A_sec_Mns1p_complex | H2O + PAS_chr2-1_0489_OG_M1_M9_misf_G1 -> D-Mannose + PAS_chr2-1_0489_OG_M1_M9_misf_G2 | endoplasmic reticulum | - | - | -
PAS_chr2-1_0489_OG_M1_M9_ERNG_FL_NG_Htm1p_Pdi1P complex ER demanosylation | H2O + PAS_chr2-1_0489_OG_M1_M9_misf_G2 -> D-Mannose + PAS_chr2-1_0489_OG_M1_M9_misf_G3 | endoplasmic reticulum | - | - | -
PAS chr2-1 0489 OG M1 M9 GPImisfoldII | PAS_chr2-1_0489_OG_M1_M9_misf_G3 -> PAS_chr2-1_0489_OG_M1_M9_misf_G4 | endoplasmic reticulum | - | - | -
PAS_chr2-1_0489_OG_M1_M9_Survaliancecplx formation of misfoled protein_Yos9p_Hrd3p_Hrd1p_Usa1p_Der1p | PAS_chr2-1_0489_OG_M1_M9_misf_G4 -> PAS_chr2-1_0489_OG_M1_M9_misf_G5 | endoplasmic reticulum | - | - | -
PAS chr2-1 0489 OG M1 M9 cycle accumulation | PAS_chr2-1_0489_OG_M1_M9_misf -> PAS_chr2-1_0489_OG_M1_M9_misf2 | endoplasmic reticulum | - | - | -
PAS chr2-1 0489 OG M1 M9 cycle accumulation sec acc kar2p complex | 140 ATP + 140 H2O + PAS_chr2-1_0489_OG_M1_M9_misf2 -> 140 ADP + 140 Phosphate + 140 H+ + PAS_chr2-1_0489_OG_M1_M9_misfolding_acc | endoplasmic reticulum | - | - | -
PAS_chr2-1_0498_Post_translation_PSTA_sec_RAC_complex | PAS_chr2-1_0498_peptide -> PAS_chr2-1_0498_translocate_1 | cytoplasm | - | - | -
PAS_chr2-1_0498_Post_translation_PSTA_sec_Ssa1_Ydj1_Snl1_complex | H2O + ATP + PAS_chr2-1_0498_translocate_1 -> H+ + Phosphate + ADP + PAS_chr2-1_0498_translocate_2 | cytoplasm | - | - | -
PAS_chr2-1_0498_Post_translation_PSTA_sec_SEC61SEC63C_complex | PAS_chr2-1_0498_translocate_2 -> PAS_chr2-1_0498_translocate_3 | cytoplasm | - | - | -
PAS_chr2-1_0498_ERNG_NG_OSTC_complex ER N-glycosylation | (Glc)3(GlcNAc)2(Man)9(PP-Dol)1 + PAS_chr2-1_0498 -> Dolichyl phosphate + PAS_chr2-1_0498_G3M9 | endoplasmic reticulum | - | - | -
PAS_chr2-1_0498_ERNG_FLI_NG_Cwh41p_complex ER Glycan trimming I | H2O + PAS_chr2-1_0498_G3M9 -> D-Glucose + PAS_chr2-1_0498_G2M9 | endoplasmic reticulum | - | - | -